2014_06_19_bad_fd_off (marichards/methanococcus): Lipopolysaccharide biosynthesis
Organism: an organism or community that the file does not name
18 reactions and 4 genes.
The model file names no subsystems; reactions are grouped by the subsystem or pathway that their identifiers have in BiGG, VMH, KEGG or MetaCyc, so a group may be only a fragment of its pathway.

- H2O + Phosphoenolpyruvate + D-Arabinose5-phosphate → H + Phosphate + 3-Deoxy-D-manno-octulosonate8-phosphate in the cytosol. 2-Dehydro-3-deoxy-D-octonate-8-phosphate (EC 2.5.1.55, 4.1.2.16), no gene assigned.
- H2O + 3-Deoxy-D-manno-octulosonate8-phosphate → H + Phosphate + KDO in the cytosol. 3-Deoxy-D-manno-octulosonate-8-phosphate 8-phosphohydrolase (EC 3.1.3.45), no gene assigned.
- CTP + KDO → PPi + CMP-KDO in the cytosol. CTP:3-deoxy-D-manno-octulosonate cytidylyltransferase (EC 2.7.7.38), no gene assigned.
- Lipid_IVA + CMP-KDO → CMP + KDO-lipid_IVA in the cytosol. 3-deoxy-D-manno-octulosonic acid transferase (EC 2.4.99.12), no gene assigned.
- KDO-lipid_IVA + CMP-KDO → CMP + kdo2-lipid_iva in the cytosol. 3-deoxy-D-manno-octulosonic acid transferase (EC 2.4.99.13), no gene assigned.
- Dodecanoyl-ACP + kdo2-lipid_iva → ACP + Lauroyl-KDO2-lipid_IVA in the cytosol. Endotoxin Synthesis (lauroyl transferase) (EC 2.3.1.-, 2.3.1.241), no gene assigned.
- Lauroyl-KDO2-lipid_IVA + Myristoyl-ACP → ACP + kdo2-lipid_a in the cytosol. Endotoxin Synthesis (myristoyl transferase) (EC 2.3.1.-), no gene assigned.
- UDP-N-acetylglucosamine + HMA → ACP + UDP-3-O-beta-hydroxymyristoyl-N-acetylglucosamine in the cytosol. (R)-3-Hydroxytetradecanoly-[acyl-carrier-protein]:UDP-N-acetyl- (EC 2.3.1.129), encoded by mmp0350.
- H2O + UDP-3-O-beta-hydroxymyristoyl-N-acetylglucosamine → Acetate + UDP-3-O-beta-hydroxymyristoyl-D-glucosamine in the cytosol. UDP-3-O-acetylglucosamine deacetylase (EC 3.5.1.108), no gene assigned.
- HMA + UDP-3-O-beta-hydroxymyristoyl-D-glucosamine → H + ACP + UDP-2_3-bis3-hydroxytetradecanoylglucosamine in the cytosol. UDP-3-O-(3-hydroxymyristoyl)glucosamine acyltransferase (EC 2.3.1.191), no gene assigned.
- H2O + UDP-2_3-bis3-hydroxytetradecanoylglucosamine → UMP + Lipid_X in the cytosol. UDP-2,3-bis(3-hydroxytetradecanoyl)glucosamine diphosphatase (EC 3.6.1.54), no gene assigned.
- Lipid_X + UDP-2_3-bis3-hydroxytetradecanoylglucosamine → UDP + Lipid_A_disaccharide in the cytosol. UDP-2,3-bis(3-hydroxytetradecanoyl)-beta-D-glucosamine:2,3-bis-(3- (EC 2.4.1.182), no gene assigned.
- ATP + Lipid_A_disaccharide → ADP + Lipid_IVA in the cytosol. ATP:2,3,2',3'-tetrakis(3-hydroxytetradecanoyl)-D-glucosaminyl-beta- (EC 2.7.1.130), no gene assigned.
- Sedoheptulose7-phosphate → D-Glycero-D-manno-heptose7-phosphate in the cytosol. sedoheptulose 7-phosphate isomerase (EC 5.3.1.28), no gene assigned.
- ATP + D-Glycero-D-manno-heptose7-phosphate → ADP + D-Glycero-D-manno-heptose1-7-bisphosphate in the cytosol. D-glycero-D-manno-heptose 7-phosphate kinase (EC 2.7.1.167), no gene assigned.
- H2O + D-Glycero-D-manno-heptose1-7-bisphosphate → H + Phosphate + D-Glycero-D-manno-heptose1-phosphate in the cytosol. D-glycero-D-manno-heptose 1,7-bisphosphate phosphatase (EC 3.1.3.82), encoded by mmp0359 and mmp01170 and mmp0590.
- ATP + D-Glycero-D-manno-heptose1-phosphate → PPi + ADP-D-glycero-D-manno-heptose in the cytosol. D-glycero-D-manno-hepose 1-phosphate adenyltransferase (EC 2.7.7.70), no gene assigned.
- ADP-D-glycero-D-manno-heptose → ADP-L-glycero-D-manno-heptose in the cytosol. ADP-D-glycero-D-manno-heptose 6-epimerase (EC 5.1.3.20), no gene assigned.

Genes: mmp0359, mmp01170, mmp0590, mmp0350